Fatty Acid Degradation in Megasphaera micronuciformis (metagenomic species pangenome msp_1325)
Subsystem of Gut microbiome atlas model msp_1325, a genome-scale metabolic model of Megasphaera micronuciformis (metagenomic species pangenome msp_1325). It holds 10 reactions.
The model file names no subsystems; reactions are grouped by the subsystem or pathway that their identifiers have in BiGG, VMH, KEGG or MetaCyc, so a group may be only a fragment of its pathway.

reaction | equation | compartment | EC | gene rule | PMID
Acetyl-CoA:acetyl-CoA C-acetyltransferase | CoA + Acetoacetyl-CoA -> 2 Acetyl-CoA | cytosol | 2.3.1.16, 2.3.1.9 | - | -
Palmitoyl-CoA:oxygen 2-oxidoreductase | FADH2 + (2E)-Hexadecenoyl-CoA -> FAD + Palmitoyl-CoA | cytosol | 1.3.3.6, 1.3.99.3, 1.3.99.13, 1.3.99.- | - | -
(S)-3-Hydroxybutanoyl-CoA hydro-lyase | (S)-3-Hydroxybutyryl-CoA <-> H2O + Crotonyl-CoA | cytosol | 4.2.1.17 | - | -
Butanoyl-CoA:oxygen 2-oxidoreductase | Crotonyl-CoA + FADH2 -> FAD + Butyryl-CoA | cytosol | 1.3.3.6, 1.3.99.2, 1.3.99.3, 1.3.99.- | - | -
Octanoyl-CoA:oxygen 2-oxidoreductase | FADH2 + (2E)-Octenoyl-CoA -> FAD + Octanoyl-CoA | cytosol | 1.3.3.6, 1.3.99.3, 1.3.99.13, 1.3.99.- | - | -
Lauroyl-CoA:(acceptor) 2,3-oxidoreductase | FADH2 + (2E)-Dodecenoyl-CoA -> FAD + Lauroyl-CoA | cytosol | 1.3.3.6, 1.3.99.3, 1.3.99.13, 1.3.99.- | - | -
Tetradecanoyl-CoA:(acceptor) 2,3-oxidoreductase | FADH2 + (2E)-Tetradecenoyl-CoA -> FAD + Myristoyl-CoA | cytosol | 1.3.3.6, 1.3.99.3, 1.3.99.13, 1.3.99.- | - | -
Hexanoyl-CoA:(acceptor) 2,3-oxidoreductase | FADH2 + (2E)-Hexenoyl-CoA -> FAD + Hexanoyl-CoA | cytosol | 1.3.3.6, 1.3.99.2, 1.3.99.3, 1.3.99.13, 1.3.99.- | - | -
Decanoyl-CoA:(acceptor) 2,3-oxidoreductase | FADH2 + (2E)-Decenoyl-CoA -> FAD + Decanoyl-CoA | cytosol | 1.3.3.6, 1.3.99.3, 1.3.99.13, 1.3.99.- | - | -
Rubredoxin:NAD+ oxidoreductase | NAD + Reduced rubredoxin <-> NADH + H+ + Oxidized rubredoxin | cytosol | 1.18.1.1, 1.18.1.4 | - | -